ecModel (SysBioChalmers/EnzymeConstrained_humanModels): Reactions with no subsystem (part 2 of 6)
Organism: Homo sapiens
2695 reactions and 2695 genes.

455. prot_P07451_exchange
   => prot_P07451  (extracellular)
   Genes: CA3

456. prot_P07602_exchange
   => prot_P07602  (extracellular)
   Genes: PSAP

457. prot_P07686_exchange
   => prot_P07686  (extracellular)
   Genes: HEXB

458. prot_P07711_exchange
   => prot_P07711  (extracellular)
   Genes: CTSL

459. prot_P07738_exchange
   => prot_P07738  (extracellular)
   Genes: BPGM

460. prot_P07741_exchange
   => prot_P07741  (extracellular)
   Genes: APRT

461. prot_P07814_exchange
   => prot_P07814  (extracellular)
   Genes: EPRS1

462. prot_P07858_exchange
   => prot_P07858  (extracellular)
   Genes: CTSB

463. prot_P07864_exchange
   => prot_P07864  (extracellular)
   Genes: LDHC

464. prot_P07902_exchange
   => prot_P07902  (extracellular)
   Genes: GALT

465. prot_P07919_exchange
   => prot_P07919  (extracellular)
   Genes: UQCRH

466. prot_P07947_exchange
   => prot_P07947  (extracellular)
   Genes: YES1

467. prot_P07948_exchange
   => prot_P07948  (extracellular)
   Genes: LYN

468. prot_P07949_exchange
   => prot_P07949  (extracellular)
   Genes: RET

469. prot_P07954_exchange
   => prot_P07954  (extracellular)
   Genes: FH

470. prot_P08069_exchange
   => prot_P08069  (extracellular)
   Genes: IGF1R

471. prot_P08183_exchange
   => prot_P08183  (extracellular)
   Genes: ABCB1

472. prot_P08195_exchange
   => prot_P08195  (extracellular)
   Genes: SLC3A2

473. prot_P08236_exchange
   => prot_P08236  (extracellular)
   Genes: GUSB

474. prot_P08237_exchange
   => prot_P08237  (extracellular)
   Genes: PFKM

475. prot_P08243_exchange
   => prot_P08243  (extracellular)
   Genes: ASNS

476. prot_P08263_exchange
   => prot_P08263  (extracellular)
   Genes: GSTA1

477. prot_P08294_exchange
   => prot_P08294  (extracellular)
   Genes: SOD3

478. prot_P08311_exchange
   => prot_P08311  (extracellular)
   Genes: CTSG

479. prot_P08319_exchange
   => prot_P08319  (extracellular)
   Genes: ADH4

480. prot_P08397_exchange
   => prot_P08397  (extracellular)
   Genes: HMBS

481. prot_P08559_exchange
   => prot_P08559  (extracellular)
   Genes: PDHA1

482. prot_P08574_exchange
   => prot_P08574  (extracellular)
   Genes: CYC1

483. prot_P08575_exchange
   => prot_P08575  (extracellular)
   Genes: PTPRC

484. prot_P08581_exchange
   => prot_P08581  (extracellular)
   Genes: MET

485. prot_P08631_exchange
   => prot_P08631  (extracellular)
   Genes: HCK

486. prot_P08684_exchange
   => prot_P08684  (extracellular)
   Genes: CYP3A4

487. prot_P08686_exchange
   => prot_P08686  (extracellular)
   Genes: ENSG00000198457

488. prot_P08842_exchange
   => prot_P08842  (extracellular)
   Genes: STS

489. prot_P08922_exchange
   => prot_P08922  (extracellular)
   Genes: ROS1

490. prot_P09104_exchange
   => prot_P09104  (extracellular)
   Genes: ENO2

491. prot_P09110_exchange
   => prot_P09110  (extracellular)
   Genes: ACAA1

492. prot_P09172_exchange
   => prot_P09172  (extracellular)
   Genes: DBH

493. prot_P09210_exchange
   => prot_P09210  (extracellular)
   Genes: GSTA2

494. prot_P09211_exchange
   => prot_P09211  (extracellular)
   Genes: GSTP1

495. prot_P09417_exchange
   => prot_P09417  (extracellular)
   Genes: QDPR

496. prot_P09455_exchange
   => prot_P09455  (extracellular)
   Genes: RBP1

497. prot_P09467_exchange
   => prot_P09467  (extracellular)
   Genes: FBP1

498. prot_P09488_exchange
   => prot_P09488  (extracellular)
   Genes: GSTM1

499. prot_P09543_exchange
   => prot_P09543  (extracellular)
   Genes: CNP

500. prot_P09601_exchange
   => prot_P09601  (extracellular)
   Genes: HMOX1

501. prot_P09619_exchange
   => prot_P09619  (extracellular)
   Genes: PDGFRB

502. prot_P09622_exchange
   => prot_P09622  (extracellular)
   Genes: DLD

503. prot_P09668_exchange
   => prot_P09668  (extracellular)
   Genes: CTSH

504. prot_P09669_exchange
   => prot_P09669  (extracellular)
   Genes: COX6C

505. prot_P09769_exchange
   => prot_P09769  (extracellular)
   Genes: FGR

506. prot_P09848_exchange
   => prot_P09848  (extracellular)
   Genes: LCT

507. prot_P09884_exchange
   => prot_P09884  (extracellular)
   Genes: POLA1

508. prot_P09917_exchange
   => prot_P09917  (extracellular)
   Genes: ALOX5

509. prot_P09923_exchange
   => prot_P09923  (extracellular)
   Genes: ALPI

510. prot_P09960_exchange
   => prot_P09960  (extracellular)
   Genes: LTA4H

511. prot_P09972_exchange
   => prot_P09972  (extracellular)
   Genes: ALDOC

512. prot_P0C1S8_exchange
   => prot_P0C1S8  (extracellular)
   Genes: WEE2

513. prot_P0C7M7_exchange
   => prot_P0C7M7  (extracellular)
   Genes: ACSM4

514. prot_P0C7U3_exchange
   => prot_P0C7U3  (extracellular)
   Genes: ZDHHC11B

515. prot_P0C869_exchange
   => prot_P0C869  (extracellular)
   Genes: PLA2G4B

516. prot_P0CG29_exchange
   => prot_P0CG29  (extracellular)
   Genes: ENSG00000277897

517. prot_P0CG30_exchange
   => prot_P0CG30  (extracellular)
   Genes: GSTT2B

518. prot_P0DMM9_exchange
   => prot_P0DMM9  (extracellular)
   Genes: SULT1A3

519. prot_P0DMN0_exchange
   => prot_P0DMN0  (extracellular)
   Genes: SULT1A4

520. prot_P0DP23_exchange
   => prot_P0DP23  (extracellular)
   Genes: CALM1

521. prot_P0DP24_exchange
   => prot_P0DP24  (extracellular)
   Genes: CALM2

522. prot_P0DP25_exchange
   => prot_P0DP25  (extracellular)
   Genes: CALM3

523. prot_P10176_exchange
   => prot_P10176  (extracellular)
   Genes: COX8A

524. prot_P10253_exchange
   => prot_P10253  (extracellular)
   Genes: GAA

525. prot_P10398_exchange
   => prot_P10398  (extracellular)
   Genes: ARAF

526. prot_P10515_exchange
   => prot_P10515  (extracellular)
   Genes: DLAT

527. prot_P10586_exchange
   => prot_P10586  (extracellular)
   Genes: PTPRF

528. prot_P10599_exchange
   => prot_P10599  (extracellular)
   Genes: TXN

529. prot_P10606_exchange
   => prot_P10606  (extracellular)
   Genes: COX5B

530. prot_P10619_exchange
   => prot_P10619  (extracellular)
   Genes: CTSA

531. prot_P10620_exchange
   => prot_P10620  (extracellular)
   Genes: MGST1

532. prot_P10632_exchange
   => prot_P10632  (extracellular)
   Genes: CYP2C8

533. prot_P10635_exchange
   => prot_P10635  (extracellular)
   Genes: CYP2D6

534. prot_P10644_exchange
   => prot_P10644  (extracellular)
   Genes: PRKAR1A

535. prot_P10696_exchange
   => prot_P10696  (extracellular)
   Genes: ALPG

536. prot_P10721_exchange
   => prot_P10721  (extracellular)
   Genes: KIT

537. prot_P10745_exchange
   => prot_P10745  (extracellular)
   Genes: RBP3

538. prot_P10746_exchange
   => prot_P10746  (extracellular)
   Genes: UROS

539. prot_P10768_exchange
   => prot_P10768  (extracellular)
   Genes: ESD

540. prot_P11117_exchange
   => prot_P11117  (extracellular)
   Genes: ACP2

541. prot_P11150_exchange
   => prot_P11150  (extracellular)
   Genes: LIPC

542. prot_P11172_exchange
   => prot_P11172  (extracellular)
   Genes: UMPS

543. prot_P11177_exchange
   => prot_P11177  (extracellular)
   Genes: PDHB

544. prot_P11182_exchange
   => prot_P11182  (extracellular)
   Genes: DBT

545. prot_P11216_exchange
   => prot_P11216  (extracellular)
   Genes: PYGB

546. prot_P11217_exchange
   => prot_P11217  (extracellular)
   Genes: PYGM

547. prot_P11274_exchange
   => prot_P11274  (extracellular)
   Genes: BCR

548. prot_P11309_exchange
   => prot_P11309  (extracellular)
   Genes: PIM1

549. prot_P11310_exchange
   => prot_P11310  (extracellular)
   Genes: ACADM

550. prot_P11362_exchange
   => prot_P11362  (extracellular)
   Genes: FGFR1

551. prot_P11413_exchange
   => prot_P11413  (extracellular)
   Genes: G6PD

552. prot_P11498_exchange
   => prot_P11498  (extracellular)
   Genes: PC

553. prot_P11509_exchange
   => prot_P11509  (extracellular)
   Genes: CYP2A6

554. prot_P11511_exchange
   => prot_P11511  (extracellular)
   Genes: CYP19A1

555. prot_P11586_exchange
   => prot_P11586  (extracellular)
   Genes: MTHFD1

556. prot_P11678_exchange
   => prot_P11678  (extracellular)
   Genes: EPX

557. prot_P11712_exchange
   => prot_P11712  (extracellular)
   Genes: CYP2C9

558. prot_P11766_exchange
   => prot_P11766  (extracellular)
   Genes: ADH5

559. prot_P11801_exchange
   => prot_P11801  (extracellular)
   Genes: PSKH1

560. prot_P11802_exchange
   => prot_P11802  (extracellular)
   Genes: CDK4

561. prot_P11908_exchange
   => prot_P11908  (extracellular)
   Genes: PRPS2

562. prot_P11926_exchange
   => prot_P11926  (extracellular)
   Genes: ODC1

563. prot_P12074_exchange
   => prot_P12074  (extracellular)
   Genes: COX6A1

564. prot_P12081_exchange
   => prot_P12081  (extracellular)
   Genes: HARS1

565. prot_P12104_exchange
   => prot_P12104  (extracellular)
   Genes: FABP2

566. prot_P12268_exchange
   => prot_P12268  (extracellular)
   Genes: IMPDH2

567. prot_P12271_exchange
   => prot_P12271  (extracellular)
   Genes: RLBP1

568. prot_P12277_exchange
   => prot_P12277  (extracellular)
   Genes: CKB

569. prot_P12532_exchange
   => prot_P12532  (extracellular)
   Genes: CKMT1A

570. prot_P12694_exchange
   => prot_P12694  (extracellular)
   Genes: BCKDHA

571. prot_P12821_exchange
   => prot_P12821  (extracellular)
   Genes: ACE

572. prot_P12931_exchange
   => prot_P12931  (extracellular)
   Genes: SRC

573. prot_P12955_exchange
   => prot_P12955  (extracellular)
   Genes: PEPD

574. prot_P13073_exchange
   => prot_P13073  (extracellular)
   Genes: COX4I1

575. prot_P13196_exchange
   => prot_P13196  (extracellular)
   Genes: ALAS1

576. prot_P13497_exchange
   => prot_P13497  (extracellular)
   Genes: BMP1

577. prot_P13584_exchange
   => prot_P13584  (extracellular)
   Genes: CYP4B1

578. prot_P13637_exchange
   => prot_P13637  (extracellular)
   Genes: ATP1A3

579. prot_P13639_exchange
   => prot_P13639  (extracellular)
   Genes: EEF2

580. prot_P13674_exchange
   => prot_P13674  (extracellular)
   Genes: P4HA1

581. prot_P13686_exchange
   => prot_P13686  (extracellular)
   Genes: ACP5

582. prot_P13716_exchange
   => prot_P13716  (extracellular)
   Genes: ALAD

583. prot_P13804_exchange
   => prot_P13804  (extracellular)
   Genes: ETFA

584. prot_P13807_exchange
   => prot_P13807  (extracellular)
   Genes: GYS1

585. prot_P13861_exchange
   => prot_P13861  (extracellular)
   Genes: PRKAR2A

586. prot_P13929_exchange
   => prot_P13929  (extracellular)
   Genes: ENO3

587. prot_P13995_exchange
   => prot_P13995  (extracellular)
   Genes: MTHFD2

588. prot_P14060_exchange
   => prot_P14060  (extracellular)
   Genes: HSD3B1

589. prot_P14061_exchange
   => prot_P14061  (extracellular)
   Genes: HSD17B1

590. prot_P14091_exchange
   => prot_P14091  (extracellular)
   Genes: CTSE

591. prot_P14314_exchange
   => prot_P14314  (extracellular)
   Genes: PRKCSH

592. prot_P14324_exchange
   => prot_P14324  (extracellular)
   Genes: FDPS

593. prot_P14410_exchange
   => prot_P14410  (extracellular)
   Genes: SI

594. prot_P14415_exchange
   => prot_P14415  (extracellular)
   Genes: ATP1B2

595. prot_P14550_exchange
   => prot_P14550  (extracellular)
   Genes: AKR1A1

596. prot_P14555_exchange
   => prot_P14555  (extracellular)
   Genes: PLA2G2A

597. prot_P14616_exchange
   => prot_P14616  (extracellular)
   Genes: INSRR

598. prot_P14618_exchange
   => prot_P14618  (extracellular)
   Genes: PKM

599. prot_P14621_exchange
   => prot_P14621  (extracellular)
   Genes: ACYP2

600. prot_P14854_exchange
   => prot_P14854  (extracellular)
   Genes: COX6B1

601. prot_P14868_exchange
   => prot_P14868  (extracellular)
   Genes: DARS1

602. prot_P14902_exchange
   => prot_P14902  (extracellular)
   Genes: IDO1

603. prot_P14920_exchange
   => prot_P14920  (extracellular)
   Genes: DAO

604. prot_P14927_exchange
   => prot_P14927  (extracellular)
   Genes: UQCRB

605. prot_P15056_exchange
   => prot_P15056  (extracellular)
   Genes: BRAF

606. prot_P15090_exchange
   => prot_P15090  (extracellular)
   Genes: FABP4

607. prot_P15104_exchange
   => prot_P15104  (extracellular)
   Genes: GLUL

608. prot_P15121_exchange
   => prot_P15121  (extracellular)
   Genes: AKR1B1

609. prot_P15144_exchange
   => prot_P15144  (extracellular)
   Genes: ANPEP

610. prot_P15259_exchange
   => prot_P15259  (extracellular)
   Genes: PGAM2

611. prot_P15289_exchange
   => prot_P15289  (extracellular)
   Genes: ARSA

612. prot_P15291_exchange
   => prot_P15291  (extracellular)
   Genes: B4GALT1

613. prot_P15309_exchange
   => prot_P15309  (extracellular)
   Genes: ACP3

614. prot_P15313_exchange
   => prot_P15313  (extracellular)
   Genes: ATP6V1B1

615. prot_P15428_exchange
   => prot_P15428  (extracellular)
   Genes: HPGD

616. prot_P15531_exchange
   => prot_P15531  (extracellular)
   Genes: NME1

617. prot_P15538_exchange
   => prot_P15538  (extracellular)
   Genes: CYP11B1

618. prot_P15559_exchange
   => prot_P15559  (extracellular)
   Genes: NQO1

619. prot_P15586_exchange
   => prot_P15586  (extracellular)
   Genes: GNS

620. prot_P15735_exchange
   => prot_P15735  (extracellular)
   Genes: PHKG2

621. prot_P15848_exchange
   => prot_P15848  (extracellular)
   Genes: ARSB

622. prot_P15907_exchange
   => prot_P15907  (extracellular)
   Genes: ST6GAL1

623. prot_P15954_exchange
   => prot_P15954  (extracellular)
   Genes: COX7C

624. prot_P16050_exchange
   => prot_P16050  (extracellular)
   Genes: ALOX15

625. prot_P16066_exchange
   => prot_P16066  (extracellular)
   Genes: NPR1

626. prot_P16118_exchange
   => prot_P16118  (extracellular)
   Genes: PFKFB1

627. prot_P16152_exchange
   => prot_P16152  (extracellular)
   Genes: CBR1

628. prot_P16219_exchange
   => prot_P16219  (extracellular)
   Genes: ACADS

629. prot_P16233_exchange
   => prot_P16233  (extracellular)
   Genes: PNLIP

630. prot_P16234_exchange
   => prot_P16234  (extracellular)
   Genes: PDGFRA

631. prot_P16278_exchange
   => prot_P16278  (extracellular)
   Genes: GLB1

632. prot_P16298_exchange
   => prot_P16298  (extracellular)
   Genes: PPP3CB

633. prot_P16444_exchange
   => prot_P16444  (extracellular)
   Genes: DPEP1

634. prot_P16499_exchange
   => prot_P16499  (extracellular)
   Genes: PDE6A

635. prot_P16591_exchange
   => prot_P16591  (extracellular)
   Genes: FER

636. prot_P16615_exchange
   => prot_P16615  (extracellular)
   Genes: ATP2A2

637. prot_P16662_exchange
   => prot_P16662  (extracellular)
   Genes: UGT2B7

638. prot_P16671_exchange
   => prot_P16671  (extracellular)
   Genes: CD36

639. prot_P16885_exchange
   => prot_P16885  (extracellular)
   Genes: ENSG00000197943

640. prot_P16930_exchange
   => prot_P16930  (extracellular)
   Genes: FAH

641. prot_P17050_exchange
   => prot_P17050  (extracellular)
   Genes: NAGA

642. prot_P17174_exchange
   => prot_P17174  (extracellular)
   Genes: GOT1

643. prot_P17252_exchange
   => prot_P17252  (extracellular)
   Genes: PRKCA

644. prot_P17405_exchange
   => prot_P17405  (extracellular)
   Genes: SMPD1

645. prot_P17516_exchange
   => prot_P17516  (extracellular)
   Genes: AKR1C4

646. prot_P17540_exchange
   => prot_P17540  (extracellular)
   Genes: CKMT2

647. prot_P17568_exchange
   => prot_P17568  (extracellular)
   Genes: NDUFB7

648. prot_P17612_exchange
   => prot_P17612  (extracellular)
   Genes: PRKACA

649. prot_P17706_exchange
   => prot_P17706  (extracellular)
   Genes: PTPN2

650. prot_P17707_exchange
   => prot_P17707  (extracellular)
   Genes: AMD1

651. prot_P17735_exchange
   => prot_P17735  (extracellular)
   Genes: TAT

652. prot_P17752_exchange
   => prot_P17752  (extracellular)
   Genes: TPH1

653. prot_P17812_exchange
   => prot_P17812  (extracellular)
   Genes: CTPS1

654. prot_P17858_exchange
   => prot_P17858  (extracellular)
   Genes: PFKL

655. prot_P17900_exchange
   => prot_P17900  (extracellular)
   Genes: GM2A

656. prot_P17948_exchange
   => prot_P17948  (extracellular)
   Genes: FLT1

657. prot_P18031_exchange
   => prot_P18031  (extracellular)
   Genes: PTPN1

658. prot_P18054_exchange
   => prot_P18054  (extracellular)
   Genes: ALOX12

659. prot_P18283_exchange
   => prot_P18283  (extracellular)
   Genes: GPX2

660. prot_P18405_exchange
   => prot_P18405  (extracellular)
   Genes: SRD5A1

661. prot_P18433_exchange
   => prot_P18433  (extracellular)
   Genes: PTPRA

662. prot_P18545_exchange
   => prot_P18545  (extracellular)
   Genes: PDE6G

663. prot_P18669_exchange
   => prot_P18669  (extracellular)
   Genes: PGAM1

664. prot_P18827_exchange
   => prot_P18827  (extracellular)
   Genes: SDC1

665. prot_P18859_exchange
   => prot_P18859  (extracellular)
   Genes: ATP5PF

666. prot_P19099_exchange
   => prot_P19099  (extracellular)
   Genes: CYP11B2

667. prot_P19113_exchange
   => prot_P19113  (extracellular)
   Genes: HDC

668. prot_P19174_exchange
   => prot_P19174  (extracellular)
   Genes: PLCG1

669. prot_P19224_exchange
   => prot_P19224  (extracellular)
   Genes: UGT1A6

670. prot_P19367_exchange
   => prot_P19367  (extracellular)
   Genes: HK1

671. prot_P19387_exchange
   => prot_P19387  (extracellular)
   Genes: POLR2C

672. prot_P19388_exchange
   => prot_P19388  (extracellular)
   Genes: POLR2E

673. prot_P19404_exchange
   => prot_P19404  (extracellular)
   Genes: NDUFV2

674. prot_P19440_exchange
   => prot_P19440  (extracellular)
   Genes: GGT1

675. prot_P19525_exchange
   => prot_P19525  (extracellular)
   Genes: EIF2AK2

676. prot_P19526_exchange
   => prot_P19526  (extracellular)
   Genes: FUT1

677. prot_P19623_exchange
   => prot_P19623  (extracellular)
   Genes: SRM

678. prot_P19784_exchange
   => prot_P19784  (extracellular)
   Genes: CSNK2A2

679. prot_P19801_exchange
   => prot_P19801  (extracellular)
   Genes: AOC1

680. prot_P19961_exchange
   => prot_P19961  (extracellular)
   Genes: AMY2B

681. prot_P19971_exchange
   => prot_P19971  (extracellular)
   Genes: TYMP

682. prot_P20020_exchange
   => prot_P20020  (extracellular)
   Genes: ATP2B1

683. prot_P20132_exchange
   => prot_P20132  (extracellular)
   Genes: SDS

684. prot_P20594_exchange
   => prot_P20594  (extracellular)
   Genes: NPR2

685. prot_P20674_exchange
   => prot_P20674  (extracellular)
   Genes: COX5A

686. prot_P20711_exchange
   => prot_P20711  (extracellular)
   Genes: DDC

687. prot_P20794_exchange
   => prot_P20794  (extracellular)
   Genes: MAK

688. prot_P20807_exchange
   => prot_P20807  (extracellular)
   Genes: CAPN3

689. prot_P20813_exchange
   => prot_P20813  (extracellular)
   Genes: CYP2B6

690. prot_P20815_exchange
   => prot_P20815  (extracellular)
   Genes: CYP3A5

691. prot_P20839_exchange
   => prot_P20839  (extracellular)
   Genes: IMPDH1

692. prot_P20853_exchange
   => prot_P20853  (extracellular)
   Genes: CYP2A7

693. prot_P20933_exchange
   => prot_P20933  (extracellular)
   Genes: AGA

694. prot_P21108_exchange
   => prot_P21108  (extracellular)
   Genes: PRPS1L1

695. prot_P21127_exchange
   => prot_P21127  (extracellular)
   Genes: CDK11B

696. prot_P21217_exchange
   => prot_P21217  (extracellular)
   Genes: FUT3

697. prot_P21266_exchange
   => prot_P21266  (extracellular)
   Genes: GSTM3

698. prot_P21281_exchange
   => prot_P21281  (extracellular)
   Genes: ATP6V1B2

699. prot_P21283_exchange
   => prot_P21283  (extracellular)
   Genes: ATP6V1C1

700. prot_P21397_exchange
   => prot_P21397  (extracellular)
   Genes: MAOA

701. prot_P21399_exchange
   => prot_P21399  (extracellular)
   Genes: ACO1

702. prot_P21439_exchange
   => prot_P21439  (extracellular)
   Genes: ABCB4

703. prot_P21549_exchange
   => prot_P21549  (extracellular)
   Genes: AGXT

704. prot_P21589_exchange
   => prot_P21589  (extracellular)
   Genes: NT5E

705. prot_P21673_exchange
   => prot_P21673  (extracellular)
   Genes: SAT1

706. prot_P21675_exchange
   => prot_P21675  (extracellular)
   Genes: TAF1

707. prot_P21695_exchange
   => prot_P21695  (extracellular)
   Genes: GPD1

708. prot_P21709_exchange
   => prot_P21709  (extracellular)
   Genes: EPHA1

709. prot_P21802_exchange
   => prot_P21802  (extracellular)
   Genes: FGFR2

710. prot_P21860_exchange
   => prot_P21860  (extracellular)
   Genes: ERBB3

711. prot_P21912_exchange
   => prot_P21912  (extracellular)
   Genes: SDHB

712. prot_P21953_exchange
   => prot_P21953  (extracellular)
   Genes: BCKDHB

713. prot_P21964_exchange
   => prot_P21964  (extracellular)
   Genes: COMT

714. prot_P22033_exchange
   => prot_P22033  (extracellular)
   Genes: MMUT

715. prot_P22079_exchange
   => prot_P22079  (extracellular)
   Genes: LPO

716. prot_P22083_exchange
   => prot_P22083  (extracellular)
   Genes: FUT4

717. prot_P22102_exchange
   => prot_P22102  (extracellular)
   Genes: GART

718. prot_P22234_exchange
   => prot_P22234  (extracellular)
   Genes: PAICS

719. prot_P22303_exchange
   => prot_P22303  (extracellular)
   Genes: ACHE

720. prot_P22304_exchange
   => prot_P22304  (extracellular)
   Genes: IDS

721. prot_P22307_exchange
   => prot_P22307  (extracellular)
   Genes: SCP2

722. prot_P22309_exchange
   => prot_P22309  (extracellular)
   Genes: UGT1A1

723. prot_P22310_exchange
   => prot_P22310  (extracellular)
   Genes: UGT1A4

724. prot_P22352_exchange
   => prot_P22352  (extracellular)
   Genes: GPX3

725. prot_P22392_exchange
   => prot_P22392  (extracellular)
   Genes: NME2

726. prot_P22413_exchange
   => prot_P22413  (extracellular)
   Genes: ENPP1

727. prot_P22455_exchange
   => prot_P22455  (extracellular)
   Genes: FGFR4

728. prot_P22557_exchange
   => prot_P22557  (extracellular)
   Genes: ALAS2

729. prot_P22607_exchange
   => prot_P22607  (extracellular)
   Genes: FGFR3

730. prot_P22612_exchange
   => prot_P22612  (extracellular)
   Genes: PRKACG

731. prot_P22680_exchange
   => prot_P22680  (extracellular)
   Genes: CYP7A1

732. prot_P22694_exchange
   => prot_P22694  (extracellular)
   Genes: PRKACB

733. prot_P22695_exchange
   => prot_P22695  (extracellular)
   Genes: UQCRC2

734. prot_P22748_exchange
   => prot_P22748  (extracellular)
   Genes: CA4

735. prot_P22760_exchange
   => prot_P22760  (extracellular)
   Genes: AADAC

736. prot_P22830_exchange
   => prot_P22830  (extracellular)
   Genes: FECH

737. prot_P23109_exchange
   => prot_P23109  (extracellular)
   Genes: AMPD1

738. prot_P23141_exchange
   => prot_P23141  (extracellular)
   Genes: CES1

739. prot_P23219_exchange
   => prot_P23219  (extracellular)
   Genes: PTGS1

740. prot_P23280_exchange
   => prot_P23280  (extracellular)
   Genes: CA6

741. prot_P23368_exchange
   => prot_P23368  (extracellular)
   Genes: ME2

742. prot_P23378_exchange
   => prot_P23378  (extracellular)
   Genes: GLDC

743. prot_P23381_exchange
   => prot_P23381  (extracellular)
   Genes: WARS1

744. prot_P23434_exchange
   => prot_P23434  (extracellular)
   Genes: GCSH

745. prot_P23443_exchange
   => prot_P23443  (extracellular)
   Genes: RPS6KB1

746. prot_P23458_exchange
   => prot_P23458  (extracellular)
   Genes: JAK1

747. prot_P23467_exchange
   => prot_P23467  (extracellular)
   Genes: PTPRB

748. prot_P23468_exchange
   => prot_P23468  (extracellular)
   Genes: PTPRD

749. prot_P23469_exchange
   => prot_P23469  (extracellular)
   Genes: PTPRE

750. prot_P23470_exchange
   => prot_P23470  (extracellular)
   Genes: PTPRG

751. prot_P23471_exchange
   => prot_P23471  (extracellular)
   Genes: PTPRZ1

752. prot_P23526_exchange
   => prot_P23526  (extracellular)
   Genes: AHCY

753. prot_P23634_exchange
   => prot_P23634  (extracellular)
   Genes: ATP2B4

754. prot_P23677_exchange
   => prot_P23677  (extracellular)
   Genes: ITPKA

755. prot_P23743_exchange
   => prot_P23743  (extracellular)
   Genes: DGKA

756. prot_P23786_exchange
   => prot_P23786  (extracellular)
   Genes: CPT2

757. prot_P23919_exchange
   => prot_P23919  (extracellular)
   Genes: DTYMK

758. prot_P23921_exchange
   => prot_P23921  (extracellular)
   Genes: RRM1

759. prot_P24298_exchange
   => prot_P24298  (extracellular)
   Genes: GPT

760. prot_P24310_exchange
   => prot_P24310  (extracellular)
   Genes: COX7A1

761. prot_P24311_exchange
   => prot_P24311  (extracellular)
   Genes: COX7B

762. prot_P24462_exchange
   => prot_P24462  (extracellular)
   Genes: CYP3A7

763. prot_P24539_exchange
   => prot_P24539  (extracellular)
   Genes: ATP5PB

764. prot_P24557_exchange
   => prot_P24557  (extracellular)
   Genes: TBXAS1

765. prot_P24666_exchange
   => prot_P24666  (extracellular)
   Genes: ACP1

766. prot_P24723_exchange
   => prot_P24723  (extracellular)
   Genes: PRKCH

767. prot_P24752_exchange
   => prot_P24752  (extracellular)
   Genes: ACAT1

768. prot_P24903_exchange
   => prot_P24903  (extracellular)
   Genes: CYP2F1

769. prot_P24928_exchange
   => prot_P24928  (extracellular)
   Genes: ENSG00000181222

770. prot_P24941_exchange
   => prot_P24941  (extracellular)
   Genes: CDK2

771. prot_P25092_exchange
   => prot_P25092  (extracellular)
   Genes: GUCY2C

772. prot_P25325_exchange
   => prot_P25325  (extracellular)
   Genes: MPST

773. prot_P25445_exchange
   => prot_P25445  (extracellular)
   Genes: FAS

774. prot_P25705_exchange
   => prot_P25705  (extracellular)
   Genes: ATP5F1A

775. prot_P25774_exchange
   => prot_P25774  (extracellular)
   Genes: CTSS

776. prot_P26045_exchange
   => prot_P26045  (extracellular)
   Genes: PTPN3

777. prot_P26358_exchange
   => prot_P26358  (extracellular)
   Genes: DNMT1

778. prot_P26439_exchange
   => prot_P26439  (extracellular)
   Genes: HSD3B2

779. prot_P26440_exchange
   => prot_P26440  (extracellular)
   Genes: IVD

780. prot_P26572_exchange
   => prot_P26572  (extracellular)
   Genes: MGAT1

781. prot_P26639_exchange
   => prot_P26639  (extracellular)
   Genes: TARS1

782. prot_P26640_exchange
   => prot_P26640  (extracellular)
   Genes: VARS1

783. prot_P27037_exchange
   => prot_P27037  (extracellular)
   Genes: ACVR2A

784. prot_P27144_exchange
   => prot_P27144  (extracellular)
   Genes: AK4

785. prot_P27169_exchange
   => prot_P27169  (extracellular)
   Genes: PON1

786. prot_P27338_exchange
   => prot_P27338  (extracellular)
   Genes: MAOB

787. prot_P27361_exchange
   => prot_P27361  (extracellular)
   Genes: MAPK3

788. prot_P27448_exchange
   => prot_P27448  (extracellular)
   Genes: MARK3

789. prot_P27449_exchange
   => prot_P27449  (extracellular)
   Genes: ATP6V0C

790. prot_P27469_exchange
   => prot_P27469  (extracellular)
   Genes: G0S2

791. prot_P27544_exchange
   => prot_P27544  (extracellular)
   Genes: CERS1

792. prot_P27707_exchange
   => prot_P27707  (extracellular)
   Genes: DCK

793. prot_P27708_exchange
   => prot_P27708  (extracellular)
   Genes: CAD

794. prot_P27815_exchange
   => prot_P27815  (extracellular)
   Genes: PDE4A

795. prot_P27986_exchange
   => prot_P27986  (extracellular)
   Genes: PIK3R1

796. prot_P27987_exchange
   => prot_P27987  (extracellular)
   Genes: ITPKB

797. prot_P28161_exchange
   => prot_P28161  (extracellular)
   Genes: GSTM2

798. prot_P28330_exchange
   => prot_P28330  (extracellular)
   Genes: ACADL

799. prot_P28331_exchange
   => prot_P28331  (extracellular)
   Genes: NDUFS1

800. prot_P28332_exchange
   => prot_P28332  (extracellular)
   Genes: ADH6

801. prot_P28340_exchange
   => prot_P28340  (extracellular)
   Genes: POLD1

802. prot_P28482_exchange
   => prot_P28482  (extracellular)
   Genes: MAPK1

803. prot_P28562_exchange
   => prot_P28562  (extracellular)
   Genes: DUSP1

804. prot_P28827_exchange
   => prot_P28827  (extracellular)
   Genes: PTPRM

805. prot_P28838_exchange
   => prot_P28838  (extracellular)
   Genes: LAP3

806. prot_P28845_exchange
   => prot_P28845  (extracellular)
   Genes: HSD11B1

807. prot_P28907_exchange
   => prot_P28907  (extracellular)
   Genes: CD38

808. prot_P29074_exchange
   => prot_P29074  (extracellular)
   Genes: PTPN4

809. prot_P29218_exchange
   => prot_P29218  (extracellular)
   Genes: IMPA1

810. prot_P29317_exchange
   => prot_P29317  (extracellular)
   Genes: EPHA2

811. prot_P29320_exchange
   => prot_P29320  (extracellular)
   Genes: EPHA3

812. prot_P29322_exchange
   => prot_P29322  (extracellular)
   Genes: EPHA8

813. prot_P29323_exchange
   => prot_P29323  (extracellular)
   Genes: EPHB2

814. prot_P29350_exchange
   => prot_P29350  (extracellular)
   Genes: PTPN6

815. prot_P29376_exchange
   => prot_P29376  (extracellular)
   Genes: LTK

816. prot_P29401_exchange
   => prot_P29401  (extracellular)
   Genes: TKT

817. prot_P29474_exchange
   => prot_P29474  (extracellular)
   Genes: NOS3

818. prot_P29475_exchange
   => prot_P29475  (extracellular)
   Genes: NOS1

819. prot_P29597_exchange
   => prot_P29597  (extracellular)
   Genes: TYK2

820. prot_P29803_exchange
   => prot_P29803  (extracellular)
   Genes: PDHA2

821. prot_P30038_exchange
   => prot_P30038  (extracellular)
   Genes: ALDH4A1

822. prot_P30041_exchange
   => prot_P30041  (extracellular)
   Genes: PRDX6

823. prot_P30043_exchange
   => prot_P30043  (extracellular)
   Genes: BLVRB

824. prot_P30044_exchange
   => prot_P30044  (extracellular)
   Genes: PRDX5

825. prot_P30048_exchange
   => prot_P30048  (extracellular)
   Genes: PRDX3

826. prot_P30049_exchange
   => prot_P30049  (extracellular)
   Genes: ATP5F1D

827. prot_P30084_exchange
   => prot_P30084  (extracellular)
   Genes: ECHS1

828. prot_P30085_exchange
   => prot_P30085  (extracellular)
   Genes: CMPK1

829. prot_P30153_exchange
   => prot_P30153  (extracellular)
   Genes: PPP2R1A

830. prot_P30154_exchange
   => prot_P30154  (extracellular)
   Genes: PPP2R1B

831. prot_P30291_exchange
   => prot_P30291  (extracellular)
   Genes: WEE1

832. prot_P30304_exchange
   => prot_P30304  (extracellular)
   Genes: CDC25A

833. prot_P30305_exchange
   => prot_P30305  (extracellular)
   Genes: CDC25B

834. prot_P30307_exchange
   => prot_P30307  (extracellular)
   Genes: CDC25C

835. prot_P30519_exchange
   => prot_P30519  (extracellular)
   Genes: HMOX2

836. prot_P30520_exchange
   => prot_P30520  (extracellular)
   Genes: ADSS2

837. prot_P30530_exchange
   => prot_P30530  (extracellular)
   Genes: AXL

838. prot_P30566_exchange
   => prot_P30566  (extracellular)
   Genes: ADSL

839. prot_P30613_exchange
   => prot_P30613  (extracellular)
   Genes: PKLR

840. prot_P30711_exchange
   => prot_P30711  (extracellular)
   Genes: GSTT1

841. prot_P30793_exchange
   => prot_P30793  (extracellular)
   Genes: GCH1

842. prot_P30837_exchange
   => prot_P30837  (extracellular)
   Genes: ALDH1B1

843. prot_P30838_exchange
   => prot_P30838  (extracellular)
   Genes: ALDH3A1

844. prot_P30876_exchange
   => prot_P30876  (extracellular)
   Genes: POLR2B

845. prot_P31040_exchange
   => prot_P31040  (extracellular)
   Genes: SDHA

846. prot_P31152_exchange
   => prot_P31152  (extracellular)
   Genes: MAPK4

847. prot_P31153_exchange
   => prot_P31153  (extracellular)
   Genes: MAT2A

848. prot_P31213_exchange
   => prot_P31213  (extracellular)
   Genes: SRD5A2

849. prot_P31321_exchange
   => prot_P31321  (extracellular)
   Genes: PRKAR1B

850. prot_P31323_exchange
   => prot_P31323  (extracellular)
   Genes: PRKAR2B

851. prot_P31327_exchange
   => prot_P31327  (extracellular)
   Genes: CPS1

852. prot_P31350_exchange
   => prot_P31350  (extracellular)
   Genes: RRM2

853. prot_P31512_exchange
   => prot_P31512  (extracellular)
   Genes: FMO4

854. prot_P31513_exchange
   => prot_P31513  (extracellular)
   Genes: FMO3

855. prot_P31749_exchange
   => prot_P31749  (extracellular)
   Genes: AKT1

856. prot_P31751_exchange
   => prot_P31751  (extracellular)
   Genes: AKT2

857. prot_P31930_exchange
   => prot_P31930  (extracellular)
   Genes: UQCRC1

858. prot_P31937_exchange
   => prot_P31937  (extracellular)
   Genes: HIBADH

859. prot_P31939_exchange
   => prot_P31939  (extracellular)
   Genes: ATIC

860. prot_P32004_exchange
   => prot_P32004  (extracellular)
   Genes: L1CAM

861. prot_P32019_exchange
   => prot_P32019  (extracellular)
   Genes: INPP5B

862. prot_P32119_exchange
   => prot_P32119  (extracellular)
   Genes: PRDX2

863. prot_P32189_exchange
   => prot_P32189  (extracellular)
   Genes: GK

864. prot_P32320_exchange
   => prot_P32320  (extracellular)
   Genes: CDA

865. prot_P32321_exchange
   => prot_P32321  (extracellular)
   Genes: DCTD

866. prot_P32322_exchange
   => prot_P32322  (extracellular)
   Genes: PYCR1

867. prot_P32754_exchange
   => prot_P32754  (extracellular)
   Genes: HPD

868. prot_P32929_exchange
   => prot_P32929  (extracellular)
   Genes: CTH

869. prot_P33121_exchange
   => prot_P33121  (extracellular)
   Genes: ACSL1

870. prot_P33260_exchange
   => prot_P33260  (extracellular)
   Genes: CYP2C18

871. prot_P33261_exchange
   => prot_P33261  (extracellular)
   Genes: CYP2C19

872. prot_P33316_exchange
   => prot_P33316  (extracellular)
   Genes: DUT

873. prot_P33402_exchange
   => prot_P33402  (extracellular)
   Genes: GUCY1A2

874. prot_P33527_exchange
   => prot_P33527  (extracellular)
   Genes: ABCC1

875. prot_P33897_exchange
   => prot_P33897  (extracellular)
   Genes: ABCD1

876. prot_P33908_exchange
   => prot_P33908  (extracellular)
   Genes: MAN1A1

877. prot_P33981_exchange
   => prot_P33981  (extracellular)
   Genes: TTK

878. prot_P34059_exchange
   => prot_P34059  (extracellular)
   Genes: GALNS

879. prot_P34896_exchange
   => prot_P34896  (extracellular)
   Genes: SHMT1

880. prot_P34897_exchange
   => prot_P34897  (extracellular)
   Genes: SHMT2

881. prot_P34913_exchange
   => prot_P34913  (extracellular)
   Genes: EPHX2

882. prot_P34925_exchange
   => prot_P34925  (extracellular)
   Genes: RYK

883. prot_P34949_exchange
   => prot_P34949  (extracellular)
   Genes: MPI

884. prot_P35218_exchange
   => prot_P35218  (extracellular)
   Genes: CA5A

885. prot_P35219_exchange
   => prot_P35219  (extracellular)
   Genes: CA8

886. prot_P35228_exchange
   => prot_P35228  (extracellular)
   Genes: NOS2

887. prot_P35236_exchange
   => prot_P35236  (extracellular)
   Genes: PTPN7

888. prot_P35269_exchange
   => prot_P35269  (extracellular)
   Genes: GTF2F1

889. prot_P35270_exchange
   => prot_P35270  (extracellular)
   Genes: SPR

890. prot_P35354_exchange
   => prot_P35354  (extracellular)
   Genes: PTGS2

891. prot_P35475_exchange
   => prot_P35475  (extracellular)
   Genes: IDUA

892. prot_P35503_exchange
   => prot_P35503  (extracellular)
   Genes: UGT1A3

893. prot_P35504_exchange
   => prot_P35504  (extracellular)
   Genes: UGT1A5

894. prot_P35520_exchange
   => prot_P35520  (extracellular)
   Genes: CBS

895. prot_P35557_exchange
   => prot_P35557  (extracellular)
   Genes: GCK

896. prot_P35558_exchange
   => prot_P35558  (extracellular)
   Genes: PCK1

897. prot_P35573_exchange
   => prot_P35573  (extracellular)
   Genes: AGL

898. prot_P35575_exchange
   => prot_P35575  (extracellular)
   Genes: G6PC1

899. prot_P35590_exchange
   => prot_P35590  (extracellular)
   Genes: TIE1

900. prot_P35610_exchange
   => prot_P35610  (extracellular)
   Genes: SOAT1

901. prot_P35658_exchange
   => prot_P35658  (extracellular)
   Genes: NUP214

902. prot_P35790_exchange
   => prot_P35790  (extracellular)
   Genes: CHKA

903. prot_P35813_exchange
   => prot_P35813  (extracellular)
   Genes: PPM1A

904. prot_P35913_exchange
   => prot_P35913  (extracellular)
   Genes: PDE6B

905. prot_P35914_exchange
   => prot_P35914  (extracellular)
   Genes: HMGCL

906. prot_P35916_exchange
   => prot_P35916  (extracellular)
   Genes: FLT4

907. prot_P35968_exchange
   => prot_P35968  (extracellular)
   Genes: KDR

908. prot_P36222_exchange
   => prot_P36222  (extracellular)
   Genes: CHI3L1

909. prot_P36268_exchange
   => prot_P36268  (extracellular)
   Genes: ENSG00000133475